# 2-Oxocarboxylic acid metabolism - Pseudoduganella armeniaca
KEGG pathway masz01210
Organism: Pseudoduganella armeniaca (Prokaryotes > Bacteria > Betaproteobacteria > Pseudoduganella)
The steps and any description are KEGG's general ones. This genome's genes are matched to them by orthology.
Class: Pathway map

2-Oxocarboxylic acids, also called 2-oxo acids and alpha-keto acids, are the most elementary set of metabolites that includes pyruvate (2-oxopropanoate), 2-oxobutanoate, oxaloacetate (2-oxosuccinate) and 2-oxoglutarate. This diagram illustrates the architecture of chain extension and modification reaction modules for 2-oxocarboxylic acids. The chain extension module RM001 is a tricarboxylic pathway where acetyl-CoA derived carbon is used to extend the chain length by one. The chain modification modules RM002 (including RM032) and RM033, together with a reductive amination step (RC00006 or RC00036), generate basic and branched-chain amino acids, respectively. The modification module RM030 is used in the biosynthesis of glucosinolates, a class of plant secondary metabolites, for conversion to oxime followed by addition of thio-glucose moiety. Furthermore, the chain extension from 2-oxoadipate to 2-oxosuberate is followed by coenzyme B biosynthesis in methonogenic archaea.

Valine/isoleucine biosynthesis, pyruvate => valine / 2-oxobutanoate => isoleucine (module M00019, complete in this genome)
Step 1: Pyruvate => (S)-2-Acetolactate. (S)-2-Acetolactate + CO2 <=> 2 Pyruvate (R00226, EC 2.2.1.6). Catalysed by acetolactate synthase I/II/III large subunit: C9I28_07165, ilvB (C9I28_20780); acetolactate synthase I/III small subunit: C9I28_20775.
Step 2: (S)-2-Acetolactate <=> 3-Hydroxy-3-methyl-2-oxobutanoic acid (R05071, EC 1.1.1.86). Catalysed by ketol-acid reductoisomerase: C9I28_20770.
Step 3: 3-Hydroxy-3-methyl-2-oxobutanoic acid => (R)-2,3-Dihydroxy-3-methylbutanoate. (R)-2,3-Dihydroxy-3-methylbutanoate + NADP+ <=> 3-Hydroxy-3-methyl-2-oxobutanoic acid + NADPH + H+ (R04440, EC 1.1.1.86). Catalysed by ketol-acid reductoisomerase: C9I28_20770.
  Alternative to steps 2-3: (S)-2-Acetolactate => (R)-2,3-Dihydroxy-3-methylbutanoate. (R)-2,3-Dihydroxy-3-methylbutanoate + NADP+ <=> (S)-2-Acetolactate + NADPH + H+ (R04439, EC 1.1.1.86). Catalysed by ketol-acid reductoisomerase: C9I28_20770.
Step 4: (R)-2,3-Dihydroxy-3-methylbutanoate => 3-Methyl-2-oxobutanoic acid. (R)-2,3-Dihydroxy-3-methylbutanoate <=> 3-Methyl-2-oxobutanoic acid + H2O (R04441, EC 4.2.1.9). Catalysed by dihydroxy-acid dehydratase: C9I28_23580.
Step 5: 3-Methyl-2-oxobutanoic acid <=> L-Valine. L-Valine + 2-Oxoglutarate <=> 3-Methyl-2-oxobutanoic acid + L-Glutamate (R01214, EC 2.6.1.42). Catalysed by branched-chain amino acid aminotransferase: C9I28_05905, C9I28_10890.
Step 6: New starting compound: 2-Oxobutanoate => (S)-2-Aceto-2-hydroxybutanoate. Pyruvate + 2-Oxobutanoate <=> (S)-2-Aceto-2-hydroxybutanoate + CO2 (R08648, EC 2.2.1.6). Catalysed by acetolactate synthase I/II/III large subunit: C9I28_07165, ilvB; acetolactate synthase I/III small subunit: C9I28_20775.
Step 7: (S)-2-Aceto-2-hydroxybutanoate <=> (R)-3-Hydroxy-3-methyl-2-oxopentanoate (R05069, EC 1.1.1.86). Catalysed by ketol-acid reductoisomerase: C9I28_20770.
Step 8: (R)-3-Hydroxy-3-methyl-2-oxopentanoate => (R)-2,3-Dihydroxy-3-methylpentanoate. (R)-2,3-Dihydroxy-3-methylpentanoate + NADP+ <=> (R)-3-Hydroxy-3-methyl-2-oxopentanoate + NADPH + H+ (R05068, EC 1.1.1.86). Catalysed by ketol-acid reductoisomerase: C9I28_20770.
Step 9: (R)-2,3-Dihydroxy-3-methylpentanoate => (S)-3-Methyl-2-oxopentanoic acid. (R)-2,3-Dihydroxy-3-methylpentanoate <=> (S)-3-Methyl-2-oxopentanoic acid + H2O (R05070, EC 4.2.1.9). Catalysed by dihydroxy-acid dehydratase: C9I28_23580.
Step 10: (S)-3-Methyl-2-oxopentanoic acid <=> L-Isoleucine. L-Isoleucine + 2-Oxoglutarate <=> (S)-3-Methyl-2-oxopentanoic acid + L-Glutamate (R02199, EC 2.6.1.42). Catalysed by branched-chain amino acid aminotransferase: C9I28_05905, C9I28_10890.

Citrate cycle, first carbon oxidation, oxaloacetate => 2-oxoglutarate (module M00010, complete in this genome)
Step 1: Oxaloacetate + Acetyl-CoA => Citrate. Citrate + CoA <=> Acetyl-CoA + H2O + Oxaloacetate (R00351, EC 2.3.3.1, 2.3.3.5). Catalysed by citrate synthase: gltA (C9I28_21390); 2-methylcitrate synthase: C9I28_09975.
Step 2: Citrate => Isocitrate. Citrate <=> cis-Aconitate + H2O (R01325, EC 4.2.1.3). Catalysed by aconitate hydratase: acnA (C9I28_21440). Then: Isocitrate <=> cis-Aconitate + H2O (R01900, EC 4.2.1.3). Catalysed by aconitate hydratase: acnA. Alternatively: Citrate <=> Isocitrate (R01324, EC 4.2.1.3). Catalysed by aconitate hydratase: acnA.
Step 3: Isocitrate => 2-Oxoglutarate. Isocitrate + NADP+ <=> Oxalosuccinate + NADPH + H+ (R01899, EC 1.1.1.42). Catalysed by isocitrate dehydrogenase: C9I28_09890, C9I28_09900. Then: Oxalosuccinate <=> 2-Oxoglutarate + CO2 (R00268, EC 1.1.1.42). Catalysed by isocitrate dehydrogenase: C9I28_09890, C9I28_09900. Alternatively: Isocitrate + NADP+ <=> 2-Oxoglutarate + CO2 + NADPH + H+ (R00267, EC 1.1.1.42). Catalysed by isocitrate dehydrogenase: C9I28_09890, C9I28_09900.

Leucine biosynthesis, 2-oxoisovalerate => 2-oxoisocaproate (module M00432, complete in this genome)
Step 1: 3-Methyl-2-oxobutanoic acid + Acetyl-CoA => alpha-Isopropylmalate. alpha-Isopropylmalate + CoA <=> Acetyl-CoA + 3-Methyl-2-oxobutanoic acid + H2O (R01213, EC 2.3.3.13). Catalysed by 2-isopropylmalate synthase: leuA (C9I28_11775), C9I28_20730.
Step 2: alpha-Isopropylmalate => (2R,3S)-3-Isopropylmalate. alpha-Isopropylmalate <=> 2-Isopropylmaleate + H2O (R03968, EC 4.2.1.33). Catalysed by 3-isopropylmalate/(R)-2-methylmalate dehydratase large subunit: leuC (C9I28_21865); 3-isopropylmalate/(R)-2-methylmalate dehydratase small subunit: leuD (C9I28_21860). Then: (2R,3S)-3-Isopropylmalate <=> 2-Isopropylmaleate + H2O (R04001, EC 4.2.1.33). Catalysed by 3-isopropylmalate/(R)-2-methylmalate dehydratase large subunit: leuC; 3-isopropylmalate/(R)-2-methylmalate dehydratase small subunit: leuD.
Step 3: (2R,3S)-3-Isopropylmalate => 4-Methyl-2-oxopentanoate. (2R,3S)-3-Isopropylmalate + NAD+ <=> (2S)-2-Isopropyl-3-oxosuccinate + NADH + H+ (R04426, EC 1.1.1.85). Catalysed by 3-isopropylmalate dehydrogenase: leuB (C9I28_21855). Then: 4-Methyl-2-oxopentanoate + CO2 <=> (2S)-2-Isopropyl-3-oxosuccinate (R01652). Non-enzymatic.

Ornithine biosynthesis, glutamate => ornithine (module M00028, partly present)
Step 1: L-Glutamate => N-Acetyl-L-glutamate. Acetyl-CoA + L-Glutamate <=> CoA + N-Acetyl-L-glutamate (R00259, EC 2.3.1.1). Catalysed by glutamate N-acetyltransferase / amino-acid N-acetyltransferase: argJ (C9I28_07340); amino-acid N-acetyltransferase: C9I28_22370.
Step 2: N-Acetyl-L-glutamate => N-Acetyl-L-glutamate 5-phosphate. ATP + N-Acetyl-L-glutamate <=> ADP + N-Acetyl-L-glutamate 5-phosphate (R02649, EC 2.7.2.8). Catalysed by acetylglutamate kinase: argB (C9I28_02220).
Step 3: N-Acetyl-L-glutamate 5-phosphate => N-Acetyl-L-glutamate 5-semialdehyde. N-Acetyl-L-glutamate 5-semialdehyde + Orthophosphate + NADP+ <=> N-Acetyl-L-glutamate 5-phosphate + NADPH + H+ (R03443, EC 1.2.1.38). Catalysed by N-acetyl-gamma-glutamyl-phosphate reductase: C9I28_06535.
Step 4: N-Acetyl-L-glutamate 5-semialdehyde => N-Acetylornithine. Reaction R02283. No gene is listed for this step.
Step 5: N-Acetylornithine => L-Ornithine. N-Acetylornithine + H2O <=> Acetate + L-Ornithine (R00669, EC 3.5.1.16). Catalysed by acetylornithine deacetylase: argE (C9I28_27335). Alternatively: N-Acetylornithine + L-Glutamate <=> L-Ornithine + N-Acetyl-L-glutamate (R02282, EC 2.3.1.35). Catalysed by glutamate N-acetyltransferase / amino-acid N-acetyltransferase: argJ.

Isoleucine biosynthesis, pyruvate => 2-oxobutanoate (module M00535, partly present)
Step 1: Pyruvate => (R)-2-Methylmalate. Reaction R07399. No gene is listed for this step.
Step 2: (R)-2-Methylmalate => 2-Methylmaleate. (R)-2-Methylmalate <=> 2-Methylmaleate + H2O (R03896, EC 4.2.1.35). Catalysed by 3-isopropylmalate/(R)-2-methylmalate dehydratase large subunit: leuC; 3-isopropylmalate/(R)-2-methylmalate dehydratase small subunit: leuD.
Step 3: 2-Methylmaleate => D-erythro-3-Methylmalate. 2-Methylmaleate + H2O <=> D-erythro-3-Methylmalate (R03898, EC 4.2.1.35). Catalysed by 3-isopropylmalate/(R)-2-methylmalate dehydratase large subunit: leuC; 3-isopropylmalate/(R)-2-methylmalate dehydratase small subunit: leuD.
Step 4: D-erythro-3-Methylmalate => 2-Oxobutanoate. 2-Oxobutanoate + CO2 + NADH + H+ <=> D-erythro-3-Methylmalate + NAD+ (R00994, EC 1.1.1.85). Catalysed by 3-isopropylmalate dehydrogenase: leuB.

Further reactions
  L-Aspartate => 4-Phospho-L-aspartate. ATP + L-Aspartate <=> ADP + 4-Phospho-L-aspartate (R00480, EC 2.7.2.4). Catalysed by aspartate kinase: C9I28_12440.
  4-Phospho-L-aspartate => L-Aspartate 4-semialdehyde. L-Aspartate 4-semialdehyde + Orthophosphate + NADP+ <=> 4-Phospho-L-aspartate + NADPH + H+ (R02291, EC 1.2.1.11). Catalysed by aspartate-semialdehyde dehydrogenase: asd (C9I28_21850).
  2-Oxoglutarate <=> L-Glutamate. L-Alanine + 2-Oxoglutarate <=> Pyruvate + L-Glutamate (R00258, EC 2.6.1.2). Catalysed by alanine-synthesizing transaminase: C9I28_21640.
  2-Oxoglutarate => Succinyl-CoA. 2-Oxoglutarate + CoA + NAD+ <=> Succinyl-CoA + CO2 + NADH + H+ (R08549, EC 1.2.1.105). Catalysed by 2-oxoglutarate dehydrogenase E1 component: sucA (C9I28_21335); dihydrolipoyl dehydrogenase: C9I28_00745, lpdA (C9I28_21320), lpdA (C9I28_23520); 2-oxoglutarate dehydrogenase E2 component (dihydrolipoamide succinyltransferase): C9I28_21330.
  2-Oxoadipate => Glutaryl-CoA. 2-Oxoadipate + CoA + NAD+ <=> Glutaryl-CoA + CO2 + NADH + H+ (R01933, EC 1.2.1.-). Catalysed by dihydrolipoyl dehydrogenase: C9I28_00745, lpdA; 2-oxoglutarate dehydrogenase E2 component (dihydrolipoamide succinyltransferase): C9I28_21330.
  2-Oxoadipate <=> L-2-Aminoadipate. L-2-Aminoadipate + 2-Oxoglutarate <=> 2-Oxoadipate + L-Glutamate (R01939, EC 2.6.1.39). Catalysed by 2-aminoadipate transaminase: C9I28_19925.
  Pyruvate => Acetyl-CoA. Pyruvate + CoA + NAD+ <=> Acetyl-CoA + CO2 + NADH + H+ (R00209, EC 1.2.1.104). Catalysed by pyruvate dehydrogenase E1 component: aceE (C9I28_23530); dihydrolipoyl dehydrogenase: C9I28_00745, lpdA; pyruvate dehydrogenase E2 component (dihydrolipoyllysine-residue acetyltransferase): aceF (C9I28_23525).
  3-Methyl-2-oxobutanoic acid => 2-Methylpropanoyl-CoA. 3-Methyl-2-oxobutanoic acid + CoA + NAD+ <=> 2-Methylpropanoyl-CoA + CO2 + NADH + H+ (R01210, EC 1.2.1.25). Catalysed by dihydrolipoyl dehydrogenase: C9I28_00745, lpdA.
  2-Oxobutanoate <=> (S)-2-Aminobutanoate. (S)-2-Aminobutanoate + 2-Oxoglutarate <=> 2-Oxobutanoate + L-Glutamate (R10991, EC 2.6.1.42). Catalysed by branched-chain amino acid aminotransferase: C9I28_05905, C9I28_10890.
  (S)-3-Methyl-2-oxopentanoic acid => (S)-2-Methylbutanoyl-CoA. (S)-3-Methyl-2-oxopentanoic acid + CoA + NAD+ <=> (S)-2-Methylbutanoyl-CoA + CO2 + NADH + H+ (R03171, EC 1.2.1.25). Catalysed by dihydrolipoyl dehydrogenase: C9I28_00745, lpdA.
  alpha-Isopropylmalate => (2R,3S)-3-Isopropylmalate. (2R,3S)-3-Isopropylmalate <=> alpha-Isopropylmalate (R10170, EC 4.2.1.33). Catalysed by 3-isopropylmalate/(R)-2-methylmalate dehydratase large subunit: leuC; 3-isopropylmalate/(R)-2-methylmalate dehydratase small subunit: leuD.
  (2R,3S)-3-Isopropylmalate => 4-Methyl-2-oxopentanoate. (2R,3S)-3-Isopropylmalate + NAD+ <=> 4-Methyl-2-oxopentanoate + CO2 + NADH + H+ (R10052, EC 1.1.1.85). Catalysed by 3-isopropylmalate dehydrogenase: leuB.
  4-Methyl-2-oxopentanoate <=> L-Leucine. L-Leucine + 2-Oxoglutarate <=> 4-Methyl-2-oxopentanoate + L-Glutamate (R01090, EC 2.6.1.42). Catalysed by branched-chain amino acid aminotransferase: C9I28_05905, C9I28_10890.
  4-Methyl-2-oxopentanoate => 3-Methylbutanoyl-CoA. 4-Methyl-2-oxopentanoate + CoA + NAD+ <=> 3-Methylbutanoyl-CoA + CO2 + NADH + H+ (R01651, EC 1.2.1.25). Catalysed by dihydrolipoyl dehydrogenase: C9I28_00745, lpdA.
  L-Alanine <=> Pyruvate. L-Alanine + Glyoxylate <=> Pyruvate + Glycine (R00369, EC 2.6.1.44, 2.6.1.-). Catalysed by alanine-glyoxylate transaminase / serine-glyoxylate transaminase / serine-pyruvate transaminase: C9I28_11155; 2-aminoadipate transaminase: C9I28_19925.
  2-(2'-Methylthio)ethylmalic acid <=> 3-(2'-Methylthio)ethylmalic acid (R08620, EC 4.2.1.170). Catalysed by 3-isopropylmalate/(R)-2-methylmalate dehydratase large subunit: leuC.
  Links 2-Oxo-5-methylthiopentanoic acid and Homomethionine. 2-Oxo-5-methylthiopentanoic acid + L-Amino acid <=> Homomethionine + 2-Oxo acid (R08622, EC 2.6.1.-). Catalysed by branched-chain amino acid aminotransferase: C9I28_05905, C9I28_10890.
  2-(3'-Methylthio)propylmalic acid <=> 3-(3'-Methylthio)propylmalic acid (R08624, EC 4.2.1.170). Catalysed by 3-isopropylmalate/(R)-2-methylmalate dehydratase large subunit: leuC.
  Links 2-Oxo-6-methylthiohexanoic acid and Dihomomethionine. 2-Oxo-6-methylthiohexanoic acid + L-Amino acid <=> Dihomomethionine + 2-Oxo acid (R08626, EC 2.6.1.-). Catalysed by branched-chain amino acid aminotransferase: C9I28_05905, C9I28_10890.
  2-(4'-Methylthio)butylmalic acid <=> 3-(4'-Methylthio)butylmalic acid (R08628, EC 4.2.1.170). Catalysed by 3-isopropylmalate/(R)-2-methylmalate dehydratase large subunit: leuC.
  2-(5'-Methylthio)pentylmalic acid <=> 3-(5'-Methylthio)pentylmalic acid (R08634, EC 4.2.1.170). Catalysed by 3-isopropylmalate/(R)-2-methylmalate dehydratase large subunit: leuC.
  2-(6'-Methylthio)hexylmalic acid <=> 3-(6'-Methylthio)hexylmalic acid (R08641, EC 4.2.1.170). Catalysed by 3-isopropylmalate/(R)-2-methylmalate dehydratase large subunit: leuC.
  2-(7'-Methylthio)heptylmalic acid <=> 3-(7'-Methylthio)heptylmalic acid (R08645, EC 4.2.1.170). Catalysed by 3-isopropylmalate/(R)-2-methylmalate dehydratase large subunit: leuC.

Modules complete in this genome
  Valine/isoleucine biosynthesis, pyruvate => valine / 2-oxobutanoate => isoleucine (M00019)
  Citrate cycle, first carbon oxidation, oxaloacetate => 2-oxoglutarate (M00010)
  Citrate cycle, second carbon oxidation, 2-oxoglutarate => oxaloacetate (M00011)
  Leucine biosynthesis, 2-oxoisovalerate => 2-oxoisocaproate (M00432)
  Pyruvate oxidation, pyruvate => acetyl-CoA (M00307)
